Path2Models BMID000000142781: Aminobenzoate degradation
Organism: Pseudanabaena sp. PCC 7367
2 reactions and 5 genes.
The model assigns no subsystems; reactions are grouped by the KEGG pathway of their KEGG reaction, so a group may be only a fragment of its pathway. Arrows are two-way because the pipeline did not curate directions.

1. Benzoyl phosphate phosphohydrolase (MNXR59251_i), EC 3.6.1.7
   H2O + Benzoyl phosphate <=> 2 H(+) + benzoate + phosphate  (intracellular)
   Genes: Pse7367_2650

2. benzamide hydro-lyase (MNXR10761_i), EC 4.2.1.84
   H2O + benzonitrile <=> benzamide  (intracellular)
   Genes: Pse7367_1909 or Pse7367_1910 or Pse7367_2071 or Pse7367_2072